Gut microbiome atlas model msp_0275: Ether lipid metabolism
Organism: Prevotella stercorea (metagenomic species pangenome msp_0275)
3 reactions.
The model file names no subsystems; reactions are grouped by the subsystem or pathway that their identifiers have in BiGG, VMH, KEGG or MetaCyc, so a group may be only a fragment of its pathway.

- H2O + 2-Acetyl-1-alkyl-sn-glycero-3-phosphocholine -> Acetate + H+ + 1-Alkyl-sn-glycero-3-phosphocholine in the cytosol. 1-Alkyl-2-acetyl-sn-glycero-3-phosphocholine acetohydrolase (EC 3.1.1.47), no gene assigned.
- Acyl-CoA + 1-Alkyl-sn-glycero-3-phosphate -> CoA + 2-Acyl-1-alkyl-sn-glycero-3-phosphate in the cytosol. Acetyl-CoA:1-alkyl-sn-glycero-3-phosphate 2-O-acetyltransferase (EC 2.3.1.51), no gene assigned.
- H2O + H+ + Plasmenylethanolamine -> Phosphoethanolamine + 1-Alkenyl-2-acylglycerol in the cytosol. Plasmenylethanolamine ethanolamine phosphohydrolase (EC 3.1.4.3), no gene assigned.